A KEGG organism pathway
Organism: Acidihalobacter aeolianus (Prokaryotes > Bacteria > other Gammaproteobacteria > Acidihalobacter) (part 2 of 7)
The steps and any description are KEGG's general ones. This genome's genes are matched to them by orthology.

## Reaction sequence 7
(9) (R)-2,3-Dihydroxy-3-methylpentanoate <=> (S)-3-Methyl-2-oxopentanoic acid. (R)-2,3-Dihydroxy-3-methylpentanoate <=> (S)-3-Methyl-2-oxopentanoic acid + H2O (R05070, EC 4.2.1.9). Catalysed by dihydroxy-acid dehydratase: BJI67_04985, BJI67_08060.
(10) (S)-3-Methyl-2-oxopentanoic acid <=> L-Isoleucine. L-Isoleucine + 2-Oxoglutarate <=> (S)-3-Methyl-2-oxopentanoic acid + L-Glutamate (R02199, EC 2.6.1.42). Catalysed by branched-chain amino acid aminotransferase: BJI67_00655, BJI67_03015.

## Reaction sequence 8
(1) L-Glutamate <=> L-Glutamyl-tRNA(Glu). tRNA(Glu) + L-Glutamate + ATP <=> L-Glutamyl-tRNA(Glu) + Diphosphate + AMP (R05578, EC 6.1.1.17, 6.1.1.24). Catalysed by glutamyl-tRNA synthetase: BJI67_04800; nondiscriminating glutamyl-tRNA synthetase: BJI67_10055.
(2) L-Glutamyl-tRNA(Glu) <=> (S)-4-Amino-5-oxopentanoate. L-Glutamyl-tRNA(Glu) + NADPH + H+ <=> (S)-4-Amino-5-oxopentanoate + tRNA(Glu) + NADP+ (R04109, EC 1.2.1.70). Catalysed by glutamyl-tRNA reductase: BJI67_13930.
(3) (S)-4-Amino-5-oxopentanoate <=> 5-Aminolevulinate. 5-Aminolevulinate <=> (S)-4-Amino-5-oxopentanoate (R02272, EC 5.4.3.8). Catalysed by glutamate-1-semialdehyde 2,1-aminomutase: BJI67_13640.
(4) 5-Aminolevulinate <=> Porphobilinogen. 2 5-Aminolevulinate <=> Porphobilinogen + 2 H2O (R00036, EC 4.2.1.24). Catalysed by porphobilinogen synthase: BJI67_15050.
(5) Porphobilinogen <=> Hydroxymethylbilane. 4 Porphobilinogen + H2O <=> Hydroxymethylbilane + 4 Ammonia (R00084, EC 2.5.1.61). Catalysed by hydroxymethylbilane synthase: BJI67_00075.
(6) Hydroxymethylbilane <=> Uroporphyrinogen III. Hydroxymethylbilane <=> Uroporphyrinogen III + H2O (R03165, EC 4.2.1.75). Catalysed by uroporphyrinogen-III synthase: BJI67_00070, BJI67_10275.
(7) Uroporphyrinogen III <=> Coproporphyrinogen III. Uroporphyrinogen III <=> Coproporphyrinogen III + 4 CO2 (R03197, EC 4.1.1.37). Catalysed by uroporphyrinogen decarboxylase: BJI67_14760.
(8) Coproporphyrinogen III <=> Protoporphyrinogen IX. Coproporphyrinogen III + Oxygen <=> Protoporphyrinogen IX + 2 CO2 + 2 H2O (R03220, EC 1.3.3.3). Catalysed by coproporphyrinogen III oxidase: BJI67_15045. Alternatively: Coproporphyrinogen III + 2 S-Adenosyl-L-methionine <=> Protoporphyrinogen IX + 2 CO2 + 2 L-Methionine + 2 5'-Deoxyadenosine (R06895, EC 1.3.98.3). Catalysed by oxygen-independent coproporphyrinogen III oxidase: BJI67_11580.
(9) Protoporphyrinogen IX <=> Protoporphyrin. Protoporphyrinogen IX + 3 Oxygen <=> Protoporphyrin + 3 Hydrogen peroxide (R03222, EC 1.3.3.4). Catalysed by protoporphyrinogen/coproporphyrinogen III oxidase: BJI67_05025.
(10) Protoporphyrin <=> Heme. Protoporphyrin + Fe2+ <=> Heme + 2 H+ (R00310, EC 4.98.1.1). Catalysed by protoporphyrin/coproporphyrin ferrochelatase: BJI67_00795.

## Reaction sequence 9
(1) 5-Phospho-alpha-D-ribose 1-diphosphate <=> 1-(5-Phospho-D-ribosyl)-ATP. 1-(5-Phospho-D-ribosyl)-ATP + Diphosphate <=> ATP + 5-Phospho-alpha-D-ribose 1-diphosphate (R01071, EC 2.4.2.17). Catalysed by ATP phosphoribosyltransferase: BJI67_13485; ATP phosphoribosyltransferase regulatory subunit: BJI67_05230.
(2) 1-(5-Phospho-D-ribosyl)-ATP <=> Phosphoribosyl-AMP. 1-(5-Phospho-D-ribosyl)-ATP + H2O <=> Phosphoribosyl-AMP + Diphosphate (R04035, EC 3.6.1.31). Catalysed by phosphoribosyl-ATP pyrophosphohydrolase: BJI67_14905.
(3) Phosphoribosyl-AMP <=> 5-(5-Phospho-D-ribosylaminoformimino)-1-(5-phosphoribosyl)-imidazole-4-carboxamide. Phosphoribosyl-AMP + H2O <=> 5-(5-Phospho-D-ribosylaminoformimino)-1-(5-phosphoribosyl)-imidazole-4-carboxamide (R04037, EC 3.5.4.19). Catalysed by phosphoribosyl-AMP cyclohydrolase: hisI (BJI67_14910).
(4) 5-(5-Phospho-D-ribosylaminoformimino)-1-(5-phosphoribosyl)-imidazole-4-carboxamide <=> N-(5'-Phospho-D-1'-ribulosylformimino)-5-amino-1-(5''-phospho-D-ribosyl)-4-imidazolecarboxamide (R04640, EC 5.3.1.16). Catalysed by phosphoribosylformimino-5-aminoimidazole carboxamide ribotide isomerase: BJI67_14920.
(5) N-(5'-Phospho-D-1'-ribulosylformimino)-5-amino-1-(5''-phospho-D-ribosyl)-4-imidazolecarboxamide <=> D-erythro-1-(Imidazol-4-yl)glycerol 3-phosphate. N-(5'-Phospho-D-1'-ribulosylformimino)-5-amino-1-(5''-phospho-D-ribosyl)-4-imidazolecarboxamide + L-Glutamine <=> D-erythro-1-(Imidazol-4-yl)glycerol 3-phosphate + 1-(5'-Phosphoribosyl)-5-amino-4-imidazolecarboxamide + L-Glutamate (R04558, EC 4.3.2.10). Catalysed by imidazole glycerol-phosphate synthase subunit HisF: BJI67_14915; imidazole glycerol-phosphate synthase subunit HisH: BJI67_14925.
(6) D-erythro-1-(Imidazol-4-yl)glycerol 3-phosphate <=> 3-(Imidazol-4-yl)-2-oxopropyl phosphate. D-erythro-1-(Imidazol-4-yl)glycerol 3-phosphate <=> 3-(Imidazol-4-yl)-2-oxopropyl phosphate + H2O (R03457, EC 4.2.1.19). Catalysed by imidazoleglycerol-phosphate dehydratase: BJI67_14930.
(7) 3-(Imidazol-4-yl)-2-oxopropyl phosphate <=> L-Histidinol phosphate. L-Histidinol phosphate + 2-Oxoglutarate <=> 3-(Imidazol-4-yl)-2-oxopropyl phosphate + L-Glutamate (R03243, EC 2.6.1.9). Catalysed by histidinol-phosphate aminotransferase: BJI67_08755.
(8) L-Histidinol phosphate <=> L-Histidinol. L-Histidinol phosphate + H2O <=> L-Histidinol + Orthophosphate (R03013, EC 3.1.3.15). Catalysed by histidinol-phosphatase: BJI67_12455.
(9) L-Histidinol <=> L-Histidinal. L-Histidinol + NAD+ <=> L-Histidinal + NADH + H+ (R03012, EC 1.1.1.23). Catalysed by histidinol dehydrogenase: BJI67_13475.
(10) L-Histidinal <=> L-Histidine. L-Histidinal + H2O + NAD+ <=> L-Histidine + NADH + H+ (R01163, EC 1.1.1.23). Catalysed by histidinol dehydrogenase: BJI67_13475.

## Reaction sequence 10
(1) alpha-D-Glucose <=> alpha-D-Glucose 6-phosphate. ATP + alpha-D-Glucose <=> ADP + alpha-D-Glucose 6-phosphate (R01786, EC 2.7.1.2). Catalysed by glucokinase: BJI67_04325.
(2) alpha-D-Glucose 6-phosphate <=> D-Fructose 6-phosphate. Reaction R13199 (BJI67_05050), as in step 9 of reaction sequence 5.
(3) D-Fructose 6-phosphate <=> D-Fructose 1,6-bisphosphate. ATP + D-Fructose 6-phosphate <=> ADP + D-Fructose 1,6-bisphosphate (R00756, EC 2.7.1.11). Catalysed by ATP-dependent phosphofructokinase / diphosphate-dependent phosphofructokinase: BJI67_00755.
(4) D-Fructose 1,6-bisphosphate <=> Glycerone phosphate + D-Glyceraldehyde 3-phosphate. Reaction R01068 (BJI67_14345, BJI67_06825), as in step 5 of reaction sequence 2.
(5) Glycerone phosphate <=> D-Glyceraldehyde 3-phosphate. Reaction R01015 (BJI67_09840), as in step 4 of reaction sequence 2.
(6) D-Glyceraldehyde 3-phosphate <=> 3-Phospho-D-glyceroyl phosphate. Reaction R01061 (BJI67_07025, BJI67_14360), as in step 3 of reaction sequence 2.
(7) 3-Phospho-D-glyceroyl phosphate <=> 3-Phospho-D-glycerate. Reaction R01512 (BJI67_14355), as in step 2 of reaction sequence 2.
(8) 3-Phospho-D-glycerate <=> 2-Phospho-D-glycerate. 2-Phospho-D-glycerate <=> 3-Phospho-D-glycerate (R01518, EC 5.4.2.12). Catalysed by 2,3-bisphosphoglycerate-independent phosphoglycerate mutase: BJI67_14885.
(9) 2-Phospho-D-glycerate <=> Phosphoenolpyruvate. 2-Phospho-D-glycerate <=> Phosphoenolpyruvate + H2O (R00658, EC 4.2.1.11). Catalysed by enolase 1/2/3: BJI67_06815, BJI67_07280.
(10) Phosphoenolpyruvate <=> Pyruvate. ATP + Pyruvate <=> ADP + Phosphoenolpyruvate (R00200, EC 2.7.1.40). Catalysed by pyruvate kinase: BJI67_00965, BJI67_06820, BJI67_14350.

## Reaction sequence 11
(1) L-Aspartate <=> 4-Phospho-L-aspartate. ATP + L-Aspartate <=> ADP + 4-Phospho-L-aspartate (R00480, EC 2.7.2.4). Catalysed by aspartate kinase: BJI67_04175.
(2) 4-Phospho-L-aspartate <=> L-Aspartate 4-semialdehyde. L-Aspartate 4-semialdehyde + Orthophosphate + NADP+ <=> 4-Phospho-L-aspartate + NADPH + H+ (R02291, EC 1.2.1.11). Catalysed by aspartate-semialdehyde dehydrogenase: BJI67_10155.
(3) L-Aspartate 4-semialdehyde <=> (2S,4S)-4-Hydroxy-2,3,4,5-tetrahydrodipicolinate. L-Aspartate 4-semialdehyde + Pyruvate <=> (2S,4S)-4-Hydroxy-2,3,4,5-tetrahydrodipicolinate + H2O (R10147, EC 4.3.3.7). Catalysed by 4-hydroxy-tetrahydrodipicolinate synthase: BJI67_10975.
(4) (2S,4S)-4-Hydroxy-2,3,4,5-tetrahydrodipicolinate <=> 2,3,4,5-Tetrahydrodipicolinate. 2,3,4,5-Tetrahydrodipicolinate + NAD+ + H2O <=> (2S,4S)-4-Hydroxy-2,3,4,5-tetrahydrodipicolinate + NADH + H+ (R04198, EC 1.17.1.8). Catalysed by 4-hydroxy-tetrahydrodipicolinate reductase: BJI67_09885. Alternatively: 2,3,4,5-Tetrahydrodipicolinate + NADP+ + H2O <=> (2S,4S)-4-Hydroxy-2,3,4,5-tetrahydrodipicolinate + NADPH + H+ (R04199, EC 1.17.1.8). Catalysed by 4-hydroxy-tetrahydrodipicolinate reductase: BJI67_09885.
(5) 2,3,4,5-Tetrahydrodipicolinate <=> N-Succinyl-2-L-amino-6-oxoheptanedioate. Succinyl-CoA + 2,3,4,5-Tetrahydrodipicolinate + H2O <=> CoA + N-Succinyl-2-L-amino-6-oxoheptanedioate (R04365, EC 2.3.1.117). Catalysed by 2,3,4,5-tetrahydropyridine-2,6-dicarboxylate N-succinyltransferase: BJI67_06270.
(6) N-Succinyl-2-L-amino-6-oxoheptanedioate <=> N-Succinyl-LL-2,6-diaminoheptanedioate. N-Succinyl-LL-2,6-diaminoheptanedioate + 2-Oxoglutarate <=> N-Succinyl-2-L-amino-6-oxoheptanedioate + L-Glutamate (R04475, EC 2.6.1.17). Catalysed by acetylornithine/N-succinyldiaminopimelate aminotransferase: BJI67_12150; N-succinyldiaminopimelate aminotransferase: BJI67_06275.
(7) N-Succinyl-LL-2,6-diaminoheptanedioate <=> LL-2,6-Diaminoheptanedioate. N-Succinyl-LL-2,6-diaminoheptanedioate + H2O <=> Succinate + LL-2,6-Diaminoheptanedioate (R02734, EC 3.5.1.18). Catalysed by succinyl-diaminopimelate desuccinylase: BJI67_06255.
(8) LL-2,6-Diaminoheptanedioate <=> meso-2,6-Diaminoheptanedioate (R02735, EC 5.1.1.7). Catalysed by diaminopimelate epimerase: BJI67_00140.
(9) meso-2,6-Diaminoheptanedioate <=> L-Lysine. meso-2,6-Diaminoheptanedioate <=> L-Lysine + CO2 (R00451, EC 4.1.1.20). Catalysed by diaminopimelate decarboxylase: BJI67_00125.

## Reaction sequence 12
(1) Malonyl-[acyl-carrier protein] <=> Malonyl-[acp] methyl ester. S-Adenosyl-L-methionine + Malonyl-[acyl-carrier protein] <=> S-Adenosyl-L-homocysteine + Malonyl-[acp] methyl ester (R09543, EC 2.1.1.197). Catalysed by malonyl-CoA O-methyltransferase: BJI67_14720.
(2) Malonyl-[acp] methyl ester <=> 3-Ketoglutaryl-[acp] methyl ester. Malonyl-[acp] methyl ester + Malonyl-[acyl-carrier protein] <=> 3-Ketoglutaryl-[acp] methyl ester + CO2 + Acyl-carrier protein (R10115, EC 2.3.1.179, 2.3.1.41). Catalysed by 3-oxoacyl-[acyl-carrier-protein] synthase I: BJI67_01065, BJI67_03100; 3-oxoacyl-[acyl-carrier-protein] synthase II: BJI67_07675.
(3) 3-Ketoglutaryl-[acp] methyl ester <=> 3-Hydroxyglutaryl-[acp] methyl ester. 3-Ketoglutaryl-[acp] methyl ester + NADPH + H+ <=> 3-Hydroxyglutaryl-[acp] methyl ester + NADP+ (R10116, EC 1.1.1.100). Catalysed by 3-oxoacyl-[acyl-carrier protein] reductase: BJI67_01870, BJI67_05095, fabG.
(4) 3-Hydroxyglutaryl-[acp] methyl ester <=> Enoylglutaryl-[acp] methyl ester. 3-Hydroxyglutaryl-[acp] methyl ester <=> Enoylglutaryl-[acp] methyl ester + H2O (R10117, EC 4.2.1.59). Catalysed by 3-hydroxyacyl-[acyl-carrier-protein] dehydratase: BJI67_06345.
(5) Enoylglutaryl-[acp] methyl ester <=> Glutaryl-[acp] methyl ester. Enoylglutaryl-[acp] methyl ester + NADPH + H+ <=> Glutaryl-[acp] methyl ester + NADP+ (R10118, EC 1.3.1.10). Catalysed by enoyl-[acyl-carrier protein] reductase I: BJI67_09975.
(6) Glutaryl-[acp] methyl ester <=> 3-Ketopimeloyl-[acp] methyl ester. Glutaryl-[acp] methyl ester + Malonyl-[acyl-carrier protein] <=> 3-Ketopimeloyl-[acp] methyl ester + CO2 + Acyl-carrier protein (R10119, EC 2.3.1.179, 2.3.1.41). Catalysed by 3-oxoacyl-[acyl-carrier-protein] synthase I: BJI67_01065, BJI67_03100; 3-oxoacyl-[acyl-carrier-protein] synthase II: BJI67_07675.
(7) 3-Ketopimeloyl-[acp] methyl ester <=> 3-Hydroxypimeloyl-[acp] methyl ester. 3-Ketopimeloyl-[acp] methyl ester + NADPH + H+ <=> 3-Hydroxypimeloyl-[acp] methyl ester + NADP+ (R10120, EC 1.1.1.100). Catalysed by 3-oxoacyl-[acyl-carrier protein] reductase: BJI67_01870, BJI67_05095, fabG.
(8) 3-Hydroxypimeloyl-[acp] methyl ester <=> Enoylpimeloyl-[acp] methyl ester. 3-Hydroxypimeloyl-[acp] methyl ester <=> Enoylpimeloyl-[acp] methyl ester + H2O (R10121, EC 4.2.1.59). Catalysed by 3-hydroxyacyl-[acyl-carrier-protein] dehydratase: BJI67_06345.
(9) Enoylpimeloyl-[acp] methyl ester <=> Pimeloyl-[acyl-carrier protein] methyl ester. Enoylpimeloyl-[acp] methyl ester + NADPH + H+ <=> Pimeloyl-[acyl-carrier protein] methyl ester + NADP+ (R10122, EC 1.3.1.10). Catalysed by enoyl-[acyl-carrier protein] reductase I: BJI67_09975.
(10) Pimeloyl-[acyl-carrier protein] methyl ester <=> Pimeloyl-[acyl-carrier protein]. Pimeloyl-[acyl-carrier protein] methyl ester + H2O <=> Pimeloyl-[acyl-carrier protein] + Methanol (R09725, EC 3.1.1.85). Catalysed by pimeloyl-[acyl-carrier protein] methyl ester esterase: BJI67_14725.

## Reaction sequence 13
(1) GTP <=> 2,5-Diamino-6-(5-phospho-D-ribosylamino)pyrimidin-4(3H)-one. GTP + 4 H2O <=> Formate + 2,5-Diamino-6-(5-phospho-D-ribosylamino)pyrimidin-4(3H)-one + 2 Orthophosphate (R00425, EC 3.5.4.25). Catalysed by 3,4-dihydroxy 2-butanone 4-phosphate synthase / GTP cyclohydrolase II: BJI67_04765.
(2) 2,5-Diamino-6-(5-phospho-D-ribosylamino)pyrimidin-4(3H)-one <=> 5-Amino-6-(5'-phosphoribosylamino)uracil. 2,5-Diamino-6-(5-phospho-D-ribosylamino)pyrimidin-4(3H)-one + H2O <=> 5-Amino-6-(5'-phosphoribosylamino)uracil + Ammonia (R03459, EC 3.5.4.26). Catalysed by diaminohydroxyphosphoribosylaminopyrimidine deaminase / 5-amino-6-(5-phosphoribosylamino)uracil reductase: BJI67_04755.
(3) 5-Amino-6-(5'-phosphoribosylamino)uracil <=> 5-Amino-6-(5'-phospho-D-ribitylamino)uracil. 5-Amino-6-(5'-phospho-D-ribitylamino)uracil + NADP+ <=> 5-Amino-6-(5'-phosphoribosylamino)uracil + NADPH + H+ (R03458, EC 1.1.1.193). Catalysed by diaminohydroxyphosphoribosylaminopyrimidine deaminase / 5-amino-6-(5-phosphoribosylamino)uracil reductase: BJI67_04755.
(4) 5-Amino-6-(5'-phospho-D-ribitylamino)uracil <=> 5-Amino-6-(1-D-ribitylamino)uracil. 5-Amino-6-(5'-phospho-D-ribitylamino)uracil + H2O <=> 5-Amino-6-(1-D-ribitylamino)uracil + Orthophosphate (R07280, EC 3.1.3.104). Catalysed by FMN hydrolase / 5-amino-6-(5-phospho-D-ribitylamino)uracil phosphatase: BJI67_06645.
(5) New starting compound: D-Ribulose 5-phosphate <=> L-3,4-Dihydroxybutan-2-one 4-phosphate. D-Ribulose 5-phosphate <=> L-3,4-Dihydroxybutan-2-one 4-phosphate + Formate (R07281, EC 4.1.99.12). Catalysed by 3,4-dihydroxy 2-butanone 4-phosphate synthase / GTP cyclohydrolase II: BJI67_04765.
(6) 5-Amino-6-(1-D-ribitylamino)uracil + L-3,4-Dihydroxybutan-2-one 4-phosphate <=> 6,7-Dimethyl-8-(D-ribityl)lumazine. 5-Amino-6-(1-D-ribitylamino)uracil + L-3,4-Dihydroxybutan-2-one 4-phosphate <=> 6,7-Dimethyl-8-(D-ribityl)lumazine + 2 H2O + Orthophosphate (R04457, EC 2.5.1.78). Catalysed by 6,7-dimethyl-8-ribityllumazine synthase: BJI67_04780.
(7) 6,7-Dimethyl-8-(D-ribityl)lumazine <=> Riboflavin. 2 6,7-Dimethyl-8-(D-ribityl)lumazine <=> Riboflavin + 5-Amino-6-(1-D-ribitylamino)uracil (R00066, EC 2.5.1.9). Catalysed by riboflavin synthase: BJI67_04760.
(8) Riboflavin <=> FMN. ATP + Riboflavin <=> ADP + FMN (R00549, EC 2.7.1.26). Catalysed by riboflavin kinase / FMN adenylyltransferase: BJI67_00550.
(9) FMN <=> FAD. ATP + FMN <=> Diphosphate + FAD (R00161, EC 2.7.7.2). Catalysed by riboflavin kinase / FMN adenylyltransferase: BJI67_00550.

## Reaction sequence 14
(1) Chorismate <=> 4-Hydroxybenzoate. 4-Hydroxybenzoate + Pyruvate <=> Chorismate (R01302, EC 4.1.3.40). Catalysed by chorismate lyase / 3-hydroxybenzoate synthase: BJI67_01110.
(2) 4-Hydroxybenzoate + all-trans-Polyprenyl diphosphate <=> 4-Hydroxy-3-polyprenylbenzoate. all-trans-Polyprenyl diphosphate + 4-Hydroxybenzoate <=> 4-Hydroxy-3-polyprenylbenzoate + Diphosphate (R05000, EC 2.5.1.39). Catalysed by 4-hydroxybenzoate polyprenyltransferase: BJI67_15070.
(3) 4-Hydroxy-3-polyprenylbenzoate <=> 2-Polyprenylphenol. 2-Polyprenylphenol + CO2 <=> 4-Hydroxy-3-polyprenylbenzoate (R04985, EC 4.1.1.98). Catalysed by 4-hydroxy-3-polyprenylbenzoate decarboxylase: BJI67_00035; flavin prenyltransferase: BJI67_12060.
(4) 2-Polyprenylphenol <=> 2-Polyprenyl-6-hydroxyphenol. 2-Polyprenylphenol + NADPH + H+ + Oxygen <=> 2-Polyprenyl-6-hydroxyphenol + NADP+ + H2O (R08768, EC 1.14.13.240). Catalysed by 2-polyprenylphenol 6-hydroxylase: BJI67_14035.
(5) 2-Polyprenyl-6-hydroxyphenol <=> 2-Polyprenyl-6-methoxyphenol. 2-Polyprenyl-6-hydroxyphenol + S-Adenosyl-L-methionine <=> 2-Polyprenyl-6-methoxyphenol + S-Adenosyl-L-homocysteine (R08769, EC 2.1.1.222). Catalysed by 2-polyprenyl-6-hydroxyphenyl methylase / 3-demethylubiquinone-9 3-methyltransferase: BJI67_09160.
(6) 2-Polyprenyl-6-methoxyphenol <=> 2-Methoxy-6-all-trans-polyprenyl-1,4-benzoquinol. 2-Polyprenyl-6-methoxyphenol + Oxygen <=> 2-Methoxy-6-all-trans-polyprenyl-1,4-benzoquinol + H2O (R12658, EC 1.14.13.-). Catalysed by 2-octaprenyl-6-methoxyphenol hydroxylase: BJI67_14040.
(7) 2-Methoxy-6-all-trans-polyprenyl-1,4-benzoquinol <=> 5-Methoxy-2-methyl-3-(all-trans-polyprenyl)benzene-1,4-diol. S-Adenosyl-L-methionine + 2-Methoxy-6-all-trans-polyprenyl-1,4-benzoquinol <=> S-Adenosyl-L-homocysteine + 5-Methoxy-2-methyl-3-(all-trans-polyprenyl)benzene-1,4-diol (R09737, EC 2.1.1.201). Catalysed by demethylmenaquinone methyltransferase / 2-methoxy-6-polyprenyl-1,4-benzoquinol methylase: BJI67_00170.
(8) 5-Methoxy-2-methyl-3-(all-trans-polyprenyl)benzene-1,4-diol <=> 3-Demethylubiquinol. 5-Methoxy-2-methyl-3-(all-trans-polyprenyl)benzene-1,4-diol + Reduced acceptor + Oxygen <=> 3-Demethylubiquinol + Acceptor + H2O (R12067, EC 1.14.99.60). Catalysed by 3-demethoxyubiquinol 3-hydroxylase: BJI67_14150.
(9) 3-Demethylubiquinol <=> Ubiquinol. S-Adenosyl-L-methionine + 3-Demethylubiquinol <=> S-Adenosyl-L-homocysteine + Ubiquinol (R12657, EC 2.1.1.64). Catalysed by 2-polyprenyl-6-hydroxyphenyl methylase / 3-demethylubiquinone-9 3-methyltransferase: BJI67_09160.

## Reaction sequence 15
(1) L-Glutamyl-tRNA(Glu) <=> (S)-4-Amino-5-oxopentanoate. Reaction R04109 (BJI67_13930), as in step 2 of reaction sequence 8.
(2) (S)-4-Amino-5-oxopentanoate <=> 5-Aminolevulinate. Reaction R02272 (BJI67_13640), as in step 3 of reaction sequence 8.
(3) 5-Aminolevulinate <=> Porphobilinogen. Reaction R00036 (BJI67_15050), as in step 4 of reaction sequence 8.
(4) Porphobilinogen <=> Hydroxymethylbilane. Reaction R00084 (BJI67_00075), as in step 5 of reaction sequence 8.
(5) Hydroxymethylbilane <=> Uroporphyrinogen III. Reaction R03165 (BJI67_00070, BJI67_10275), as in step 6 of reaction sequence 8.
(6) Uroporphyrinogen III <=> Precorrin 2. 2 S-Adenosyl-L-methionine + Uroporphyrinogen III <=> 2 S-Adenosyl-L-homocysteine + Precorrin 2 (R03194, EC 2.1.1.107). Catalysed by uroporphyrin-III C-methyltransferase / precorrin-2 dehydrogenase / sirohydrochlorin ferrochelatase: BJI67_00350, BJI67_10280; uroporphyrin-III C-methyltransferase: BJI67_00065.
(7) Precorrin 2 <=> Sirohydrochlorin. Precorrin 2 + NAD+ <=> Sirohydrochlorin + NADH + H+ (R03947, EC 1.3.1.76). Catalysed by uroporphyrin-III C-methyltransferase / precorrin-2 dehydrogenase / sirohydrochlorin ferrochelatase: BJI67_00350, BJI67_10280.
(8) Sirohydrochlorin <=> Siroheme. Siroheme + 2 H+ <=> Fe2+ + Sirohydrochlorin (R02864, EC 4.99.1.4). Catalysed by uroporphyrin-III C-methyltransferase / precorrin-2 dehydrogenase / sirohydrochlorin ferrochelatase: BJI67_00350, BJI67_10280.

## Reaction sequence 16
(1) Chorismate <=> 4-Hydroxybenzoate. Reaction R01302 (BJI67_01110), as in step 1 of reaction sequence 14.
(2) 4-Hydroxybenzoate + all-trans-Polyprenyl diphosphate <=> 4-Hydroxy-3-polyprenylbenzoate. Reaction R05000 (BJI67_15070), as in step 2 of reaction sequence 14.
(3) 4-Hydroxy-3-polyprenylbenzoate <=> 2-Polyprenylphenol. Reaction R04985 (BJI67_00035, BJI67_12060), as in step 3 of reaction sequence 14.
(4) 2-Polyprenylphenol <=> 2-Polyprenyl-6-hydroxyphenol. 2-Polyprenylphenol + Prephenate + Acceptor <=> 2-Polyprenyl-6-hydroxyphenol + Phenylpyruvate + CO2 + Reduced acceptor (R13439, EC 1.97.1.15). Catalysed by 2-(all-trans-polyprenyl)phenol 6-hydroxylase (prephenate) UbiU: BJI67_10390; 2-(all-trans-polyprenyl)phenol 6-hydroxylase (prephenate) UbiV: BJI67_10385.
(5) 2-Polyprenyl-6-hydroxyphenol <=> 2-Polyprenyl-6-methoxyphenol. Reaction R08769 (BJI67_09160), as in step 5 of reaction sequence 14.
(6) 2-Polyprenyl-6-methoxyphenol <=> 2-Methoxy-6-all-trans-polyprenyl-1,4-benzoquinol. 2-Polyprenyl-6-methoxyphenol + Prephenate + Acceptor <=> 2-Methoxy-6-all-trans-polyprenyl-1,4-benzoquinol + Phenylpyruvate + CO2 + Reduced acceptor (R13440, EC 1.97.1.15). Catalysed by 2-(all-trans-polyprenyl)phenol 6-hydroxylase (prephenate) UbiU: BJI67_10390; 2-(all-trans-polyprenyl)phenol 6-hydroxylase (prephenate) UbiV: BJI67_10385.
(7) 2-Methoxy-6-all-trans-polyprenyl-1,4-benzoquinol <=> 5-Methoxy-2-methyl-3-(all-trans-polyprenyl)benzene-1,4-diol. Reaction R09737 (BJI67_00170), as in step 7 of reaction sequence 14.
(8) 5-Methoxy-2-methyl-3-(all-trans-polyprenyl)benzene-1,4-diol <=> 3-Demethylubiquinol. 5-Methoxy-2-methyl-3-(all-trans-polyprenyl)benzene-1,4-diol + Prephenate + Acceptor <=> 3-Demethylubiquinol + Phenylpyruvate + CO2 + Reduced acceptor (R13441, EC 1.97.1.15). Catalysed by 2-(all-trans-polyprenyl)phenol 6-hydroxylase (prephenate) UbiU: BJI67_10390; 2-(all-trans-polyprenyl)phenol 6-hydroxylase (prephenate) UbiV: BJI67_10385.
(9) 3-Demethylubiquinol <=> Ubiquinol. Reaction R12657 (BJI67_09160), as in step 9 of reaction sequence 14.

## Reaction sequence 17
(1) GTP <=> Formamidopyrimidine nucleoside triphosphate. Reaction R00428 (BJI67_07785, BJI67_10965), as in step 1 of reaction sequence 3.
(2) Formamidopyrimidine nucleoside triphosphate <=> 2,5-Diaminopyrimidine nucleoside triphosphate. Reaction R05046 (BJI67_07785, BJI67_10965), as in step 2 of reaction sequence 3.
(3) 2,5-Diaminopyrimidine nucleoside triphosphate <=> 2,5-Diamino-6-(5'-triphosphoryl-3',4'-trihydroxy-2'-oxopentyl)-amino-4-oxopyrimidine. Reaction R05048 (BJI67_07785, BJI67_10965), as in step 3 of reaction sequence 3.
(4) 2,5-Diamino-6-(5'-triphosphoryl-3',4'-trihydroxy-2'-oxopentyl)-amino-4-oxopyrimidine <=> 7,8-Dihydroneopterin 3'-triphosphate. Reaction R04639 (BJI67_07785, BJI67_10965), as in step 4 of reaction sequence 3.
(5) 7,8-Dihydroneopterin 3'-triphosphate <=> 6-Carboxy-5,6,7,8-tetrahydropterin. 7,8-Dihydroneopterin 3'-triphosphate + H2O <=> 6-Carboxy-5,6,7,8-tetrahydropterin + Acetaldehyde + Triphosphate (R09959, EC 4.1.2.50). Catalysed by 6-pyruvoyltetrahydropterin/6-carboxytetrahydropterin synthase: BJI67_10960.
(6) 6-Carboxy-5,6,7,8-tetrahydropterin <=> 7-Carboxy-7-carbaguanine. 6-Carboxy-5,6,7,8-tetrahydropterin <=> 7-Carboxy-7-carbaguanine + Ammonia (R10002, EC 4.3.99.3). Catalysed by 7-carboxy-7-deazaguanine synthase: BJI67_13010.
(7) 7-Carboxy-7-carbaguanine <=> 7-Cyano-7-carbaguanine. 2 ATP + Ammonia + 7-Carboxy-7-carbaguanine <=> 2 AMP + 2 Diphosphate + 7-Cyano-7-carbaguanine (R09978, EC 6.3.4.20). Catalysed by 7-cyano-7-deazaguanine synthase: BJI67_13005, BJI67_14535.
(8) 7-Cyano-7-carbaguanine <=> 7-Aminomethyl-7-carbaguanine. 7-Aminomethyl-7-carbaguanine + 2 NADP+ <=> 7-Cyano-7-carbaguanine + 2 NADPH + 2 H+ (R07605, EC 1.7.1.13). Catalysed by 7-cyano-7-deazaguanine reductase: BJI67_06380.

## Reaction sequence 18
(1) Phosphoenolpyruvate + D-Erythrose 4-phosphate <=> 2-Dehydro-3-deoxy-D-arabino-heptonate 7-phosphate. Phosphoenolpyruvate + D-Erythrose 4-phosphate + H2O <=> 2-Dehydro-3-deoxy-D-arabino-heptonate 7-phosphate + Orthophosphate (R01826, EC 2.5.1.54). Catalysed by 3-deoxy-7-phosphoheptulonate synthase: BJI67_13480.
(2) 2-Dehydro-3-deoxy-D-arabino-heptonate 7-phosphate <=> 3-Dehydroquinate. 2-Dehydro-3-deoxy-D-arabino-heptonate 7-phosphate <=> 3-Dehydroquinate + Orthophosphate (R03083, EC 4.2.3.4). Catalysed by 3-dehydroquinate synthase: BJI67_14805.
(3) 3-Dehydroquinate <=> 3-Dehydroshikimate. 3-Dehydroquinate <=> 3-Dehydroshikimate + H2O (R03084, EC 4.2.1.10). Catalysed by 3-dehydroquinate dehydratase II: BJI67_02940.
(4) 3-Dehydroshikimate <=> Shikimate. Shikimate + NADP+ <=> 3-Dehydroshikimate + NADPH + H+ (R02413, EC 1.1.1.25). Catalysed by shikimate dehydrogenase: BJI67_15055.
(5) Shikimate <=> Shikimate 3-phosphate. ATP + Shikimate <=> ADP + Shikimate 3-phosphate (R02412, EC 2.7.1.71). Catalysed by shikimate kinase: BJI67_14800.
(6) Shikimate 3-phosphate <=> 5-O-(1-Carboxyvinyl)-3-phosphoshikimate. Phosphoenolpyruvate + Shikimate 3-phosphate <=> Orthophosphate + 5-O-(1-Carboxyvinyl)-3-phosphoshikimate (R03460, EC 2.5.1.19). Catalysed by 3-phosphoshikimate 1-carboxyvinyltransferase: BJI67_09125.
(7) 5-O-(1-Carboxyvinyl)-3-phosphoshikimate <=> Chorismate. 5-O-(1-Carboxyvinyl)-3-phosphoshikimate <=> Chorismate + Orthophosphate (R01714, EC 4.2.3.5). Catalysed by chorismate synthase: BJI67_10220.

## Reaction sequence 19
(1) D-Fructose 6-phosphate <=> D-Glucosamine 6-phosphate. L-Glutamine + D-Fructose 6-phosphate <=> L-Glutamate + D-Glucosamine 6-phosphate (R00768, EC 2.6.1.16). Catalysed by glutamine---fructose-6-phosphate transaminase (isomerizing): BJI67_15620.
(2) D-Glucosamine 6-phosphate <=> alpha-D-Glucosamine 1-phosphate. alpha-D-Glucosamine 1-phosphate <=> D-Glucosamine 6-phosphate (R02060, EC 5.4.2.10). Catalysed by phosphoglucosamine mutase: BJI67_09845.
(3) alpha-D-Glucosamine 1-phosphate <=> N-Acetyl-alpha-D-glucosamine 1-phosphate. Acetyl-CoA + alpha-D-Glucosamine 1-phosphate <=> CoA + N-Acetyl-alpha-D-glucosamine 1-phosphate (R05332, EC 2.3.1.157). Catalysed by bifunctional UDP-N-acetylglucosamine pyrophosphorylase / glucosamine-1-phosphate N-acetyltransferase: BJI67_15625.
(4) N-Acetyl-alpha-D-glucosamine 1-phosphate <=> UDP-N-acetyl-alpha-D-glucosamine. UTP + N-Acetyl-alpha-D-glucosamine 1-phosphate <=> Diphosphate + UDP-N-acetyl-alpha-D-glucosamine (R00416, EC 2.7.7.23). Catalysed by bifunctional UDP-N-acetylglucosamine pyrophosphorylase / glucosamine-1-phosphate N-acetyltransferase: BJI67_15625.
(5) UDP-N-acetyl-alpha-D-glucosamine <=> UDP-N-acetyl-3-(1-carboxyvinyl)-D-glucosamine. Phosphoenolpyruvate + UDP-N-acetyl-alpha-D-glucosamine <=> UDP-N-acetyl-3-(1-carboxyvinyl)-D-glucosamine + Orthophosphate (R00660, EC 2.5.1.7). Catalysed by UDP-N-acetylglucosamine 1-carboxyvinyltransferase: BJI67_13490.
(6) UDP-N-acetyl-3-(1-carboxyvinyl)-D-glucosamine <=> UDP-N-acetylmuramate. UDP-N-acetylmuramate + NAD+ <=> UDP-N-acetyl-3-(1-carboxyvinyl)-D-glucosamine + NADH + H+ (R03191, EC 1.3.1.98). Catalysed by UDP-N-acetylmuramate dehydrogenase: BJI67_13360. Alternatively: UDP-N-acetylmuramate + NADP+ <=> UDP-N-acetyl-3-(1-carboxyvinyl)-D-glucosamine + NADPH + H+ (R03192, EC 1.3.1.98). Catalysed by UDP-N-acetylmuramate dehydrogenase: BJI67_13360.

## Reaction sequence 20
(1) Chorismate <=> Anthranilate. Chorismate + Ammonia <=> Anthranilate + Pyruvate + H2O (R00985, EC 4.1.3.27). Catalysed by anthranilate synthase component I: BJI67_14185; anthranilate synthase component II: BJI67_14180. Alternatively: Chorismate + L-Glutamine <=> Anthranilate + Pyruvate + L-Glutamate (R00986, EC 4.1.3.27). Catalysed by anthranilate synthase component I: BJI67_14185; anthranilate synthase component II: BJI67_14180.
(2) Anthranilate <=> N-(5-Phospho-D-ribosyl)anthranilate. N-(5-Phospho-D-ribosyl)anthranilate + Diphosphate <=> Anthranilate + 5-Phospho-alpha-D-ribose 1-diphosphate (R01073, EC 2.4.2.18). Catalysed by anthranilate phosphoribosyltransferase: BJI67_14175.
(3) N-(5-Phospho-D-ribosyl)anthranilate <=> 1-(2-Carboxyphenylamino)-1-deoxy-D-ribulose 5-phosphate (R03509, EC 5.3.1.24). Catalysed by phosphoribosylanthranilate isomerase: BJI67_10140.
(4) 1-(2-Carboxyphenylamino)-1-deoxy-D-ribulose 5-phosphate <=> Indoleglycerol phosphate. 1-(2-Carboxyphenylamino)-1-deoxy-D-ribulose 5-phosphate <=> Indoleglycerol phosphate + CO2 + H2O (R03508, EC 4.1.1.48). Catalysed by indole-3-glycerol phosphate synthase: trpC (BJI67_14170).
(5) Indoleglycerol phosphate <=> L-Tryptophan. L-Serine + Indoleglycerol phosphate <=> L-Tryptophan + D-Glyceraldehyde 3-phosphate + H2O (R02722, EC 4.2.1.20). Catalysed by tryptophan synthase alpha chain: BJI67_10130; tryptophan synthase beta chain: BJI67_10135.

This pathway is Metabolic pathways - Acidihalobacter aeolianus.
KEGG pathway aaeo01100
